Path2Models BMID000000142486: Vitamin B6 metabolism
Organism: Helicobacter pylori (strain 51)
3 reactions and 3 genes.
The model assigns no subsystems; reactions are grouped by the KEGG pathway of their KEGG reaction, so a group may be only a fragment of its pathway. Arrows are two-way because the pipeline did not curate directions.

reaction | equation | compartment | EC | gene rule | PMID
MNXR56517_i: NAD-dependent threonine 4-phosphate dehydrogenase | 2 H(+) + NADH(2-) + (2S)-2-amino-3-oxo-4-(phosphonatooxy)butanoate ⇌ 4-(phosphonooxy)-L-threonine + NAD(+) | intracellular | 1.1.1.262 | KHP_1451 | -
MNXR239_i: O-Phospho-4-hydroxy-L-threonine phospho-lyase (adding water) | H2O + 4-(phosphonooxy)-L-threonine ⇌ 4-hydroxy-L-threonine + phosphate | intracellular | 4.2.3.1 | KHP_0101 | -
MNXR8716_i: pyridoxine 5'-phosphate synthase | H(+) + 2 H2O + pyridoxine 5'-phosphate(2-) + phosphate ⇌ 3-ammonio-2-oxopropyl phosphate(1-) + 1-deoxy-D-xylulose 5-phosphate(2-) | intracellular | 2.6.99.2 | KHP_1450 | -

Genes: KHP_0101, KHP_1451, KHP_1450